One subsystem of SRR9275144.asm1 (Gibbons-Lab/2021_microbiome_course_data), a genome-scale metabolic model of an organism or community that the file does not name: 4 reactions and 7 genes.
The model file names no subsystems; reactions are grouped by the subsystem or pathway that their identifiers have in BiGG, VMH, KEGG or MetaCyc, so a group may be only a fragment of its pathway.

1. 2-dehydro-3-deoxy-phosphogluconate aldolase, EC 4.1.3.16, 4.1.3.42
   4 Hydroxy 2 oxoglutarate <=> Glyoxylate + Pyruvate  (cytosol)
   Genes: k141_56_292 and k141_96_16

2. Glyoxylate oxidase
   Glyoxylate + H2O + NAD+ => 2 H+ + NADH + Oxalate  (cytosol)
   Genes: k141_0_9 or k141_56_115

3. Serine-glyoxilate aminotransferase, EC 2.6.1.45
   Glyoxylate + L-Serine <=> Glycine + Hydroxypyruvate  (cytosol)

4. (3R)-3-Hydroxybutanoyl-CoA hydro-lyase, EC 4.2.1.55
   (R)-3-Hydroxybutyryl-CoA <=> Crotonoyl-CoA + H2O  (cytosol)
   Genes: k141_107_93 or k141_58_127 or k141_98_1

Subsystem: Glyoxylate and dicarboxylate metabolism